One subsystem of LPL_RA8 (Devlin-Moyer/macaw), a genome-scale metabolic model of Lactiplantibacillus plantarum WCFS1: 8 reactions and 6 genes.

- L-histidinol-phosphate + H2O → histidinol + phosphate in the system. histidinol-phosphatase;L-histidinol-phosphate phosphatase;histidinol phosphate phosphatase (EC 3.1.3.15), encoded by lp_2558.
- histidinol + NAD+ ⇌ histidinal + NADH + H+ in the system. histidinol dehydrogenase, encoded by lp_2559. PMID 8037463, 22303266.
- histidinal + NAD+ + H2O → L-histidine + NADH + 2 H+ in the system. histidinal dehydrogenase;histidinol dehydrogenase, encoded by lp_2559. PMID 8037463, 22303266.
- 1-(5-phospho-beta-D-ribosyl)-ATP + H2O → 1-(5-phospho-beta-D-ribosyl)-AMP + diphosphate + 2 H+ in the system. phosphoribosyl-ATP pyrophosphohydrolase;phosphoribosyl-ATP pyrophosphatase (EC 3.6.1.31), encoded by lp_2553.
- 1-(5-phospho-beta-D-ribosyl)-AMP + H2O → 1-(5-phospho-beta-D-ribosyl)-5-[(5-phosphoribosylamino)methylideneamino]imidazole-4-carboxamide in the system. phosphoribosyl-AMP cyclohydrolase (EC 3.5.4.19), encoded by lp_2553.
- 1-(5-phospho-beta-D-ribosyl)-5-[(5-phosphoribosylamino)methylideneamino]imidazole-4-carboxamide → phosphoribulosylformimino-AICAR-phosphate in the system. N1-((5'-phosphoribosyl)-formimino)-5-iminoimidazole-4-carboxyamide ribonucleotide isomerase;1-(5-phosphoribosyl)-5-[(5-phosphoribosylamino)methylideneamino]imidazole-4-carboxamide isomerase;phosphoribosyl-formimino-5-aminoimidazole-4-carboxamide ribonucleotide isomerase (EC 5.3.1.16), encoded by lp_2556.
- L-glutamine + phosphoribulosylformimino-AICAR-phosphate → 5-amino-1-(5-phospho-D-ribosyl)imidazole-4-carboxamide + D-erythro-imidazole-glycerol-phosphate + L-glutamate + H+ in the system. imidazole glycerol phosphate synthase;imidazole-glycerol-phosphate synthase, encoded by lp_2554 or lp_2557.
- D-erythro-imidazole-glycerol-phosphate → imidazole acetol-phosphate + H2O in the system. imidazoleglycerolphosphate dehydratase;imidazoleglycerol phosphate dehydratase;imidazoleglycerol-phosphate dehydratase (EC 4.2.1.19), encoded by lp_2558.

Genes: lp_2559, lp_2556, lp_2558, lp_2553, lp_2554, lp_2557

Subsystem: L-histidine biosynthesis